A KEGG organism pathway
Organism: Acetobacterium carbinolicum (Prokaryotes > Bacteria > Clostridia > Acetobacterium)
Derived from the reference map by orthology, which does not show that the pathway is active here.
Only part of this genome's gene assignments is listed here.

Reactions:
- (2S,4S)-4-Hydroxy-2,3,4,5-tetrahydrodipicolinate => 2,3,4,5-Tetrahydrodipicolinate. 2,3,4,5-Tetrahydrodipicolinate + NAD+ + H2O <=> (2S,4S)-4-Hydroxy-2,3,4,5-tetrahydrodipicolinate + NADH + H+ (R04198, EC 1.17.1.8). Catalysed by 4-hydroxy-tetrahydrodipicolinate reductase: dapB (ACIZ62_08460).
- (2S,4S)-4-Hydroxy-2,3,4,5-tetrahydrodipicolinate => 2,3,4,5-Tetrahydrodipicolinate. 2,3,4,5-Tetrahydrodipicolinate + NADP+ + H2O <=> (2S,4S)-4-Hydroxy-2,3,4,5-tetrahydrodipicolinate + NADPH + H+ (R04199, EC 1.17.1.8). Catalysed by 4-hydroxy-tetrahydrodipicolinate reductase: dapB.
- N-Acetyl-L-glutamate => N-Acetyl-L-glutamate 5-phosphate. ATP + N-Acetyl-L-glutamate <=> ADP + N-Acetyl-L-glutamate 5-phosphate (R02649, EC 2.7.2.8). Catalysed by acetylglutamate kinase: argB (ACIZ62_12695).
- 2-Dehydro-3-deoxy-D-arabino-heptonate 7-phosphate => 3-Dehydroquinate. 2-Dehydro-3-deoxy-D-arabino-heptonate 7-phosphate <=> 3-Dehydroquinate + Orthophosphate (R03083, EC 4.2.3.4). Catalysed by 3-dehydroquinate synthase: aroB (ACIZ62_04625).
- L-Threonine => 2-Oxobutanoate. L-Threonine <=> 2-Oxobutanoate + Ammonia (R00996, EC 4.3.1.19). Catalysed by threonine dehydratase: ilvA (ACIZ62_11515).
- L-Methionine => S-Adenosyl-L-methionine. Orthophosphate + Diphosphate + S-Adenosyl-L-methionine <=> ATP + L-Methionine + H2O (R00177, EC 2.5.1.6). Catalysed by S-adenosylmethionine synthetase: metK (ACIZ62_13265).
- 3-Methyl-2-oxobutanoic acid => alpha-Isopropylmalate. alpha-Isopropylmalate + CoA <=> Acetyl-CoA + 3-Methyl-2-oxobutanoic acid + H2O (R01213, EC 2.3.3.13). Catalysed by 2-isopropylmalate synthase: cimA (ACIZ62_12490).
- L-Serine => Pyruvate. L-Serine <=> Pyruvate + Ammonia (R00220, EC 4.3.1.19). Catalysed by threonine dehydratase: ilvA.

This pathway is Biosynthesis of amino acids - Acetobacterium carbinolicum.
KEGG pathway acag01230
Class: Pathway map

This map presents a modular architecture of the biosynthesis pathways of twenty amino acids, which may be viewed as consisting of the core part and its extensions. The core part is the KEGG module for conversion of three-carbon compounds from glyceraldehyde-3P to pyruvate, together with the pathways around serine and glycine. This KEGG module is the most conserved one in the KEGG MODULE database and is found in almost all the completely sequenced genomes. The extensions are the pathways containing the reaction modules RM001, RM033, RM032, and RM002 for biosynthesis of branched-chain amino acids (left) and basic amino acids (bottom), and the pathways for biosynthesis of histidine and aromatic amino acids (top right). It is interesting to note that the so-called essential amino acids that cannot be synthesized in human and other organisms generally appear in these extensions. Furthermore, the bottom extension of basic amino acids appears to be most divergent containing multiple pathways for lysine biosynthesis and multiple gene sets for arginine biosynthesis.

Modules complete in this genome:
- Isoleucine biosynthesis, threonine => 2-oxobutanoate => isoleucine (M00570)
